# Nicotinate and nicotinamide metabolism - Bdellovibrio bacteriovorus HD100
KEGG pathway bba00760
Organism: Bdellovibrio bacteriovorus HD100 (Prokaryotes > Bacteria > Bdellovibrionota > Bdellovibrio)
Projected from a reference pathway through KEGG orthologs, so not all of it need apply to this organism.
Class: Metabolism > Metabolism of cofactors and vitamins

NAD biosynthesis, aspartate => quinolinate => NAD (module M00115, complete in this genome)
1) L-Aspartate => Iminoaspartate. L-Aspartate + Oxygen <=> Iminoaspartate + Hydrogen peroxide (R00481, EC 1.4.3.16). Catalysed by L-aspartate oxidase: nadB (Bd3127).
2) Iminoaspartate => Quinolinate. Quinolinate + 2 H2O + Orthophosphate <=> Iminoaspartate + Glycerone phosphate (R04292, EC 2.5.1.72). Catalysed by quinolinate synthase: nadA (Bd3735).
3) Quinolinate => Nicotinate D-ribonucleotide. Nicotinate D-ribonucleotide + Diphosphate + CO2 <=> Quinolinate + 5-Phospho-alpha-D-ribose 1-diphosphate (R03348, EC 2.4.2.19). Catalysed by nicotinate-nucleotide pyrophosphorylase (carboxylating): nadC (Bd2762).
4) Nicotinate D-ribonucleotide <=> Deamino-NAD+. ATP + Nicotinate D-ribonucleotide <=> Diphosphate + Deamino-NAD+ (R03005, EC 2.7.7.18). Catalysed by nicotinate-nucleotide adenylyltransferase: Bd3846.
5) Deamino-NAD+ => NAD+. ATP + Deamino-NAD+ + L-Glutamine + H2O <=> AMP + Diphosphate + NAD+ + L-Glutamate (R00257, EC 6.3.5.1). Catalysed by NAD+ synthase (glutamine-hydrolysing): nadE (Bd3836).

Further reactions
Succinate semialdehyde => Succinate. Succinate semialdehyde + NAD+ + H2O <=> Succinate + NADH + H+ (R00713, EC 1.2.1.16). Catalysed by succinate-semialdehyde dehydrogenase / glutarate-semialdehyde dehydrogenase: gabD (Bd1926).
Succinate semialdehyde => Succinate. Succinate semialdehyde + NADP+ + H2O <=> Succinate + NADPH + H+ (R00714, EC 1.2.1.16, 1.2.1.79). Catalysed by succinate-semialdehyde dehydrogenase / glutarate-semialdehyde dehydrogenase: gabD.
Nicotinate D-ribonucleoside <=> Nicotinate. Nicotinate D-ribonucleoside + Orthophosphate <=> Nicotinate + alpha-D-Ribose 1-phosphate + H+ (R02295, EC 2.4.2.1). Catalysed by purine-nucleoside phosphorylase: pnp (Bd3856).
Deamino-NAD+ => Nicotinate D-ribonucleotide. Deamino-NAD+ + H2O <=> AMP + Nicotinate D-ribonucleotide (R03004, EC 3.6.1.9). Catalysed by nucleoside triphosphate diphosphatase: Bd1485.
NAD+ => Nicotinamide D-ribonucleotide. NAD+ + H2O <=> AMP + Nicotinamide D-ribonucleotide (R00103, EC 3.6.1.9). Catalysed by nucleoside triphosphate diphosphatase: Bd1485.
Nicotinamide D-ribonucleotide <=> NAD+. ATP + Nicotinamide D-ribonucleotide <=> Diphosphate + NAD+ (R00137, EC 2.7.7.18). Catalysed by nicotinate-nucleotide adenylyltransferase: Bd3846.
NAD+ => NADP+. ATP + NAD+ <=> ADP + NADP+ (R00104, EC 2.7.1.23). Catalysed by NAD+ kinase: ppnK (Bd3172).
NAD+ => Nicotinamide. NAD+ + Histone N6-acetyl-L-lysine + H2O <=> Nicotinamide + Histone-L-lysine + O-Acetyl-ADP-ribose + H+ (R10633, EC 2.3.1.286). Catalysed by NAD-dependent protein deacetylase/lipoamidase: cobB (Bd2785).
NAD+ => Nicotinamide. NAD+ + Protein N6-acetyl-L-lysine + H2O <=> Nicotinamide + Protein lysine + O-Acetyl-ADP-ribose + H+ (R10634, EC 2.3.1.286). Catalysed by NAD-dependent protein deacetylase/lipoamidase: cobB.
Nicotinamide D-ribonucleotide => Nicotinate D-ribonucleotide. Nicotinamide D-ribonucleotide + H2O <=> Nicotinate D-ribonucleotide + Ammonia (R02322, EC 3.5.1.42). Catalysed by nicotinamide-nucleotide amidase: che (Bd0510).
Nicotinamide-beta-riboside <=> Nicotinamide. Nicotinamide-beta-riboside + Orthophosphate <=> Nicotinamide + alpha-D-Ribose 1-phosphate (R02294, EC 2.4.2.1). Catalysed by purine-nucleoside phosphorylase: pnp.

Modules complete in this genome
NAD biosynthesis, aspartate => quinolinate => NAD (M00115)
